Glycolysis / Gluconeogenesis in Rickettsia felis (strain ATCC VR-1525 / URRWXCal2)
Subsystem of Path2Models BMID000000141066, a genome-scale metabolic model of Rickettsia felis (strain ATCC VR-1525 / URRWXCal2). It holds 6 reactions and 8 genes.
The model assigns no subsystems; reactions are grouped by the KEGG pathway of their KEGG reaction, so a group may be only a fragment of its pathway. Arrows are two-way because the pipeline did not curate directions.

1. pyruvate:thiamin diphosphate acetaldehydetransferase (decarboxylating), EC 1.2.4.1, 2.2.1.6, 4.1.1.1
   H(+) + H(+) + pyruvate + Thiamine diphosphate <-> CO(2) + 2-Hydroxyethyl-ThPP  (intracellular)
   Genes: RF_1019 or RF_1020 or RF_0761 or RF_0807 or RF_1270

2. R03270, EC 1.2.4.1
   H(+) + [Dihydrolipoyllysine-residue acetyltransferase] S-acetyldihydrolipoyllysine + Thiamine diphosphate <-> 2-Hydroxyethyl-ThPP + Enzyme N6-(lipoyl)lysine  (intracellular)
   Genes: RF_1019 or RF_1020 or RF_0761 or RF_0807 or RF_1270

3. enzyme N6-(dihydrolipoyl)lysine:NAD+ oxidoreductase, EC 1.8.1.4
   H(+) + NADH(2-) + Enzyme N6-(lipoyl)lysine <-> dihydrolipoylprotein + NAD(+)  (intracellular)
   Genes: RF_0807 or RF_1270 or RF_1092 or RF_1093 or RF_0761 or RF_1019 or RF_1020

4. acetyl-CoA:enzyme N6-(dihydrolipoyl)lysine S-acetyltransferase, EC 2.3.1.12
   dihydrolipoylprotein + acetyl-CoA(4-) <-> CoA + [Dihydrolipoyllysine-residue acetyltransferase] S-acetyldihydrolipoyllysine  (intracellular)
   Genes: RF_0761 or RF_0807 or RF_1019 or RF_1020 or RF_1270

5. pyruvate:ferredoxin 2-oxidoreductase (CoA-acetylating), EC 1.2.7.-, 1.2.7.1
   H(+) + CO(2) + reduced ferredoxin + acetyl-CoA(4-) <-> CoA + oxidized ferredoxin + pyruvate  (intracellular)
   Genes: RF_0761 or RF_0807 or RF_1019 or RF_1020 or RF_1270

6. ATP:pyruvate 2-O-phosphotransferase, EC 2.7.1.40
   pyruvate + ATP <-> H(+) + ADP + phosphoenolpyruvate  (intracellular)
   Genes: RF_0120